One subsystem of AGORA2 Bacillus cereus HuB2 9, a genome-scale metabolic model of Bacillus cereus HuB2 9, version 2.01: 4 reactions and 1 gene.

1. 1,7-dimethylxanthine:oxygen oxidoreductase
   H2O + O2 + Paraxanthine → 1,7-Dimethyluric acid + Hydrogen peroxide  (cytosol)
   Genes: WP_000941742.1

2. 1-methylxanthine:oxygen oxidoreductase
   1-Methylxanthine + H2O + O2 → 1-Methyluric acid + Hydrogen peroxide  (cytosol)
   Genes: WP_000941742.1

3. 3,7-dimethylxanthine:oxygen oxidoreductase
   3,7-Dimethylxanthine + H2O + O2 → 3,7-Dimethyluric acid + Hydrogen peroxide  (cytosol)
   Genes: WP_000941742.1

4. 7-methylxanthine:oxygen oxidoreductase
   7-Methylxanthine + H2O + O2 → 7-Methyluric acid + Hydrogen peroxide  (cytosol)
   Genes: WP_000941742.1

Subsystem: Caffeine metabolism